Citrobacter_youngae_Metacyc (JunGeng/Microbiota-D3): TCA cycle III (animals)
Organism: Citrobacter youngae
9 reactions and 17 genes.

reaction | equation | compartment | EC | gene rule | PMID
fumarase;fumarate hydratase;fumarase C;fumarase A;fumarase B | (S)-malate <=> fumarate + H2O | system | 4.2.1.2 | fumD [WP_040233753.1] or WP_124021044.1 or WP_124021288.1 or WP_124021758.1 | -
2-oxoglutarate decarboxylase;oxoglutarate dehydrogenase | 2-oxoglutarate + Oxo-glutarate-dehydrogenase-lipoyl + H+ => CO2 + Oxo-glutarate-dehydro-suc-DH-lipoyl | system | 1.2.4.2 | WP_124021290.1 | -
dihydrolipoyltranssuccinylase;dihydrolipoyllysine-residue succinyltransferase | Oxo-glutarate-dehydrogenase-DH-lipoyl + succinyl-CoA <=> CoA + Oxo-glutarate-dehydro-suc-DH-lipoyl | system | 2.3.1.61 | WP_003022925.1 | -
succinate dehydrogenase (ubiquinone);succinate:quinone oxidoreductase;succinate-ubiquinone reductase | succinate + UQ => fumarate + UQH2 | system | 1.3.5.1 | WP_003022913.1 or sdhA [WP_003022919.1] or sdhB [WP_032948848.1] or sdhD [WP_061067540.1] | -
succinyl-CoA synthetase (ADP-forming);succinate-CoA ligase;Succinyl-CoA ligase;succinyl-CoA ligase | ATP + CoA + succinate <=> ADP + phosphate + succinyl-CoA | system | 6.2.1.5 | sucC [WP_003022927.1] or sucD [WP_003022929.1] | -
malate dehydrogenase;malate dehydrogenase (NAD-linked);malate dehydrogenase (NAD) | (S)-malate + NAD+ <=> NADH + oxaloacetate + H+ | system | 1.1.1.37 | mdh [WP_040234161.1] | -
citrate synthase | acetyl-CoA + oxaloacetate + H2O => citrate + CoA + H+ | system | 2.3.3.16, 2.3.3.1 | prpC [WP_048212504.1] or WP_106671929.1 | -
citrate hydro-lyase;citrate dehydratase;citrate hydro-lyase (cis-aconitate-forming);aconitase;aconitate hydratase;Cytoplasmic aconitate hydratase | citrate <=> cis-aconitate + H2O | system | - | acnB [WP_061067258.1] or WP_101742282.1 | -
D-threo-isocitrate hydro-lyase (cis-aconitate-forming);aconitate hydratase;aconitase | cis-aconitate + H2O <=> D-threo-isocitrate | system | - | WP_101742282.1 | -